One subsystem of KBase model GCF_000017565.1, a genome-scale metabolic model of Parvibaculum lavamentivorans DS-1: 18 reactions and 10 genes.
The model file names no subsystems; reactions are grouped by the subsystem or pathway that their identifiers have in BiGG, VMH, KEGG or MetaCyc, so a group may be only a fragment of its pathway.

reaction | equation | compartment | EC | gene rule | PMID
phosphoenolpyruvate:D-arabinose-5-phosphate C-(1-carboxyvinyl)transferase (phosphate-hydrolysing, 2-carboxy-2-oxoethyl-forming) | H2O + Phosphoenolpyruvate + D-Arabinose5-phosphate => Phosphate + 3-Deoxy-D-manno-octulosonate8-phosphate | cytosol | 2.5.1.55, 4.1.2.16 | PLAV_RS16145 and PLAV_RS16050 | -
3-Deoxy-D-manno-octulosonate-8-phosphate 8-phosphohydrolase | H2O + 3-Deoxy-D-manno-octulosonate8-phosphate => Phosphate + KDO | cytosol | 3.1.3.45 | - | -
CTP:3-deoxy-D-manno-octulosonate cytidylyltransferase | CTP + KDO => PPi + H+ + CMP-KDO | cytosol | 2.7.7.38 | PLAV_RS01295 | -
CMP-3-deoxy-D-manno-oct-2-ulosonate:(KDO)-lipid IVA 3-deoxy-D-manno-oct-2-ulosonate transferase | CMP-KDO + KDO-lipid IV(A) => CMP + H+ + kdo2-lipid iva | cytosol | 2.4.99.13 | - | -
Endotoxin Synthesis (lauroyl transferase) | kdo2-lipid iva + Dodecanoyl-ACP => Lauroyl-KDO2-lipid IV(A) + ACP | cytosol | 2.3.1.-, 2.3.1.241 | PLAV_RS03175 | -
Endotoxin Synthesis (myristoyl transferase) | Lauroyl-KDO2-lipid IV(A) + Myristoyl-ACP => kdo2-lipid a + ACP | cytosol | 2.3.1.- | - | -
CMP-3-deoxy-D-manno-oct-2-ulosonate:lipid IVA 3-deoxy-D-manno-oct-2-ulosonate transferase | CMP-KDO + Lipid IV(A) => CMP + H+ + KDO-lipid IV(A) | cytosol | 2.4.99.12 | - | -
(R)-3-Hydroxytetradecanoly-[acyl-carrier-protein]:UDP-N-acetyl-glucosamine 3-O-(3-hydroxytetradecanoyl)transferase | UDP-N-acetylglucosamine + H+ + HMA => UDP-3-O-(beta-hydroxymyristoyl)-N-acetylglucosamine + ACP | cytosol | 2.3.1.129 | PLAV_RS16190 | -
UDP-3-O-[(3R)-3-hydroxymyristoyl]-N-acetylglucosamine amidohydrolase | H2O + UDP-3-O-(beta-hydroxymyristoyl)-N-acetylglucosamine <=> Acetate + UDP-3-O-(beta-hydroxymyristoyl)-D-glucosamine | cytosol | 3.5.1.108 | PLAV_RS12305 | -
(3R)-3-hydroxymyristoyl-[acyl-carrier protein]:UDP-3-O-[(3R)-3-hydroxymyristoyl]-alpha-D-glucosamine N-acetyltransferase | UDP-3-O-(beta-hydroxymyristoyl)-D-glucosamine + HMA => UDP-2,3-bis(3-hydroxytetradecanoyl)glucosamine + ACP | cytosol | 2.3.1.191 | PLAV_RS16200 | -
UDP-2,3-bis(3-hydroxytetradecanoyl)glucosamine:2,3-bis-(3-hydroxytetradecanoyl)-alpha-D-glucosaminyl-1-phosphate 2,3-bis(3-hydroxytetradecanoyl)-glucosaminyltransferase | UDP-2,3-bis(3-hydroxytetradecanoyl)glucosamine + Lipid X <=> UDP + Lipid A disaccharide | cytosol | 2.4.1.182 | PLAV_RS16180 | -
ATP:2,3,2',3'-tetrakis(3-hydroxytetradecanoyl)-D-glucosaminyl-beta-D-1,6-glucosaminyl-alpha-phosphate 4-O'-phosphotransferase | ATP + Lipid A disaccharide <=> ADP + H+ + Lipid IV(A) | cytosol | 2.7.1.130 | PLAV_RS03180 | -
UDP-2,3-bis[(3R)-3-hydroxymyristoyl]-alpha-D-glucosamine 2,3-bis[(3R)-3-hydroxymyristoyl]-beta-D-glucosaminyl 1-phosphate phosphohydrolase | H2O + UDP-2,3-bis(3-hydroxytetradecanoyl)glucosamine => 2 H+ + UMP + Lipid X | cytosol | 3.6.1.54 | - | -
D-glycero-beta-D-manno-heptose-7-phosphate aldose-ketose-isomerase | Sedoheptulose7-phosphate => D-Glycero-D-manno-heptose7-phosphate | cytosol | 5.3.1.28 | - | -
ATP:D-glycero-beta-D-manno-heptose 7-phosphate 1-phosphotransferase | ATP + D-Glycero-D-manno-heptose7-phosphate => ADP + H+ + D-Glycero-D-manno-heptose1-7-bisphosphate | cytosol | 2.7.1.167 | - | -
D-glycero-beta-D-manno-heptose 1,7-bisphosphate 7-phosphohydrolase | H2O + D-Glycero-D-manno-heptose1-7-bisphosphate => Phosphate + D-Glycero-D-manno-heptose1-phosphate | cytosol | 3.1.3.82 | PLAV_RS09595 | -
ATP:D-glycero-beta-D-manno-heptose 1-phosphate adenylyltransferase | ATP + D-Glycero-D-manno-heptose1-phosphate => PPi + ADP-D-glycero-D-manno-heptose | cytosol | 2.7.7.70 | - | -
ADP-D-glycero-D-manno-heptose 6-epimerase | ADP-D-glycero-D-manno-heptose => ADP-L-glycero-D-manno-heptose | cytosol | 5.1.3.20 | - | -

Subsystem: Lipopolysaccharide biosynthesis